A KEGG organism pathway
Organism: Plasmodium malariae (Eukaryotes > Protists > Alveolates > Apicomplexans)
Genes are placed on KEGG's reference pathway by orthology. The organism may not use every step.

Reaction sequence 1 (genes listed for only part of it):
1. beta-D-Glucose 6-phosphate <=> D-Glucono-1,5-lactone 6-phosphate. beta-D-Glucose 6-phosphate + NADP+ <=> D-Glucono-1,5-lactone 6-phosphate + NADPH + H+ (R02736, EC 1.1.1.363, 1.1.1.49). Catalysed by glucose-6-phosphate 1-dehydrogenase: PMUG01_12063200. Alternatively: beta-D-Glucose 6-phosphate + NAD+ <=> D-Glucono-1,5-lactone 6-phosphate + NADH + H+ (R10907, EC 1.1.1.363). Catalysed by glucose-6-phosphate 1-dehydrogenase: PMUG01_12063200.
2. D-Glucono-1,5-lactone 6-phosphate <=> 6-Phospho-D-gluconate. Reaction R02035. No gene is listed for this step.
3. 6-Phospho-D-gluconate <=> D-Ribulose 5-phosphate. 6-Phospho-D-gluconate + NADP+ <=> D-Ribulose 5-phosphate + CO2 + NADPH + H+ (R01528, EC 1.1.1.44). Catalysed by 6-phosphogluconate dehydrogenase: PMUG01_12062300. Alternatively: 6-Phospho-D-gluconate + NAD+ <=> D-Ribulose 5-phosphate + CO2 + NADH + H+ (R10221, EC 1.1.1.343). Catalysed by 6-phosphogluconate dehydrogenase: PMUG01_12062300.
4. D-Ribulose 5-phosphate <=> D-Xylulose 5-phosphate (R01529, EC 5.1.3.1). Catalysed by ribulose-phosphate 3-epimerase: PMUG01_14054300.
5. From the product of step 3: D-Ribulose 5-phosphate <=> D-Ribose 5-phosphate. D-Ribose 5-phosphate <=> D-Ribulose 5-phosphate (R01056, EC 5.3.1.6). Catalysed by ribose 5-phosphate isomerase A: PMUG01_10030000.
6. D-Ribose 5-phosphate + D-Xylulose 5-phosphate <=> Sedoheptulose 7-phosphate + D-Glyceraldehyde 3-phosphate. Sedoheptulose 7-phosphate + D-Glyceraldehyde 3-phosphate <=> D-Ribose 5-phosphate + D-Xylulose 5-phosphate (R01641, EC 2.2.1.1). Catalysed by transketolase: TK (PMUG01_11052300).
7. Sedoheptulose 7-phosphate + D-Glyceraldehyde 3-phosphate <=> D-Erythrose 4-phosphate + D-Fructose 6-phosphate. Reaction R08575. No gene is listed for this step.
8. D-Erythrose 4-phosphate + D-Xylulose 5-phosphate <=> D-Fructose 6-phosphate + D-Glyceraldehyde 3-phosphate. D-Fructose 6-phosphate + D-Glyceraldehyde 3-phosphate <=> D-Erythrose 4-phosphate + D-Xylulose 5-phosphate (R01067, EC 2.2.1.1). Catalysed by transketolase: TK.
9. D-Fructose 6-phosphate <=> alpha-D-Glucose 6-phosphate. alpha-D-Glucose 6-phosphate <=> D-Fructose 6-phosphate (R13199, EC 5.3.1.9). Catalysed by glucose-6-phosphate isomerase: GPI (PMUG01_13024300).
10. alpha-D-Glucose 6-phosphate <=> beta-D-Glucose 6-phosphate (R02739, EC 5.3.1.9). Catalysed by glucose-6-phosphate isomerase: GPI.

Reaction sequence 2 (genes listed for only part of it):
1. CO2 + D-Ribulose 1,5-bisphosphate <=> 3-Phospho-D-glycerate. Reaction R00024. No gene is listed for this step.
2. 3-Phospho-D-glycerate <=> 3-Phospho-D-glyceroyl phosphate. ATP + 3-Phospho-D-glycerate <=> ADP + 3-Phospho-D-glyceroyl phosphate (R01512, EC 2.7.2.3). Catalysed by phosphoglycerate kinase: PGK (PMUG01_07034000).
3. 3-Phospho-D-glyceroyl phosphate <=> D-Glyceraldehyde 3-phosphate. D-Glyceraldehyde 3-phosphate + Orthophosphate + NAD+ <=> 3-Phospho-D-glyceroyl phosphate + NADH + H+ (R01061, EC 1.2.1.12). Catalysed by glyceraldehyde 3-phosphate dehydrogenase (phosphorylating): GAPDH (PMUG01_12054100).
4. D-Glyceraldehyde 3-phosphate <=> Glycerone phosphate (R01015, EC 5.3.1.1). Catalysed by triosephosphate isomerase (TIM): PMUG01_08037300, TIM (PMUG01_12077100).
5. D-Glyceraldehyde 3-phosphate + Glycerone phosphate <=> D-Fructose 1,6-bisphosphate. D-Fructose 1,6-bisphosphate <=> Glycerone phosphate + D-Glyceraldehyde 3-phosphate (R01068, EC 4.1.2.13). Catalysed by fructose-bisphosphate aldolase, class I: PMUG01_12072200.
6. D-Fructose 1,6-bisphosphate <=> D-Fructose 6-phosphate. Reaction R00762. No gene is listed for this step.
7. D-Fructose 6-phosphate + D-Glyceraldehyde 3-phosphate <=> D-Erythrose 4-phosphate + D-Xylulose 5-phosphate. Reaction R01067 (TK), as in step 8 of reaction sequence 1.
8. D-Erythrose 4-phosphate + Glycerone phosphate <=> Sedoheptulose 1,7-bisphosphate. Sedoheptulose 1,7-bisphosphate <=> Glycerone phosphate + D-Erythrose 4-phosphate (R01829, EC 4.1.2.13). Catalysed by fructose-bisphosphate aldolase, class I: PMUG01_12072200.
9. From the product of step 7: D-Erythrose 4-phosphate + D-Fructose 6-phosphate <=> Sedoheptulose 7-phosphate + D-Glyceraldehyde 3-phosphate. Reaction R08575. No gene is listed for this step.
10. From the product of step 8: Sedoheptulose 1,7-bisphosphate <=> Sedoheptulose 7-phosphate. Reaction R01845. No gene is listed for this step.
11. Sedoheptulose 7-phosphate + D-Glyceraldehyde 3-phosphate <=> D-Ribose 5-phosphate + D-Xylulose 5-phosphate. Reaction R01641 (TK), as in step 6 of reaction sequence 1.
12. D-Ribose 5-phosphate <=> D-Ribulose 5-phosphate. Reaction R01056 (PMUG01_10030000), as in step 5 of reaction sequence 1.
13. From the product of step 11: D-Xylulose 5-phosphate <=> D-Ribulose 5-phosphate. Reaction R01529 (PMUG01_14054300), as in step 4 of reaction sequence 1.
14. D-Ribulose 5-phosphate <=> D-Ribulose 1,5-bisphosphate. Reaction R01523. No gene is listed for this step.

Reaction sequence 3:
1. Phosphoenolpyruvate <=> Oxaloacetate. Orthophosphate + Oxaloacetate <=> H2O + Phosphoenolpyruvate + CO2 (R00345, EC 4.1.1.31). Catalysed by phosphoenolpyruvate carboxylase: PEPC (PMUG01_13033400).
2. Oxaloacetate <=> L-Aspartate. L-Aspartate + 2-Oxoglutarate <=> Oxaloacetate + L-Glutamate (R00355, EC 2.6.1.1). Catalysed by aspartate aminotransferase, mitochondrial: AspAT (PMUG01_04027900).
3. L-Aspartate <=> Oxaloacetate. Reaction R00355 (AspAT), as in step 2 of reaction sequence 3.
4. Oxaloacetate <=> Phosphoenolpyruvate. ATP + Oxaloacetate <=> ADP + Phosphoenolpyruvate + CO2 (R00341, EC 4.1.1.49). Catalysed by phosphoenolpyruvate carboxykinase (ATP): PEPCK (PMUG01_12022100).

Further reactions:
  Succinate <=> Fumarate. Quinone + Succinate <=> Hydroquinone + Fumarate (R02164, EC 1.3.5.1). Catalysed by succinate dehydrogenase (ubiquinone) flavoprotein subunit: SDHA (PMUG01_10045600); succinate dehydrogenase (ubiquinone) iron-sulfur subunit: PMUG01_14047700.
  Fumarate <=> (S)-Malate. (S)-Malate <=> Fumarate + H2O (R01082, EC 4.2.1.2). Catalysed by fumarate hydratase, class I: FH (PMUG01_07038800).
  Acetoacetyl-CoA <=> Acetyl-CoA. 2 Acetyl-CoA <=> CoA + Acetoacetyl-CoA (R00238, EC 2.3.1.9). Catalysed by acetyl-CoA C-acetyltransferase: PMUG01_12066100.
  2-Oxoglutarate <=> Isocitrate. Isocitrate + NADP+ <=> 2-Oxoglutarate + CO2 + NADPH + H+ (R00267, EC 1.1.1.42). Catalysed by isocitrate dehydrogenase: IDH (PMUG01_12019200).
  Isocitrate <=> cis-Aconitate. Isocitrate <=> cis-Aconitate + H2O (R01900, EC 4.2.1.3). Catalysed by aconitate hydratase: IRP (PMUG01_12022800).
  cis-Aconitate <=> Citrate. Citrate <=> cis-Aconitate + H2O (R01325, EC 4.2.1.3). Catalysed by aconitate hydratase: IRP.
  Oxaloacetate + Acetyl-CoA <=> Citrate. Citrate + CoA <=> Acetyl-CoA + H2O + Oxaloacetate (R00351, EC 2.3.3.1). Catalysed by citrate synthase: CS (PMUG01_10033700).
  Isocitrate <=> Oxalosuccinate. Isocitrate + NADP+ <=> Oxalosuccinate + NADPH + H+ (R01899, EC 1.1.1.42). Catalysed by isocitrate dehydrogenase: IDH.
  Oxalosuccinate <=> 2-Oxoglutarate. Oxalosuccinate <=> 2-Oxoglutarate + CO2 (R00268, EC 1.1.1.42). Catalysed by isocitrate dehydrogenase: IDH.
  2-Oxoglutarate <=> L-Glutamate. L-Glutamate + NADP+ + H2O <=> 2-Oxoglutarate + Ammonia + NADPH + H+ (R00248, EC 1.4.1.4). Catalysed by glutamate dehydrogenase (NADP+): PMUG01_13029400, GDH1 (PMUG01_13041900).
  Glycine <=> L-Serine. 5,10-Methylenetetrahydrofolate + Glycine + H2O <=> Tetrahydrofolate + L-Serine (R00945, EC 2.1.2.1). Catalysed by glycine hydroxymethyltransferase: PMUG01_14069800.
  2-Phospho-D-glycerate <=> Phosphoenolpyruvate. 2-Phospho-D-glycerate <=> Phosphoenolpyruvate + H2O (R00658, EC 4.2.1.11). Catalysed by enolase 1/2/3: ENO (PMUG01_08031900).
  Acetate <=> Acetyl-CoA. ATP + Acetate + CoA <=> AMP + Diphosphate + Acetyl-CoA (R00235, EC 6.2.1.1). Catalysed by acetyl-CoA synthetase: ACS (PMUG01_11035800).
  D-Fructose 6-phosphate <=> D-Fructose 1,6-bisphosphate. ATP + D-Fructose 6-phosphate <=> ADP + D-Fructose 1,6-bisphosphate (R00756, EC 2.7.1.11). Catalysed by 6-phosphofructokinase: PFK9 (PMUG01_07026900).
  (S)-Malate <=> Oxaloacetate. (S)-Malate + Quinone <=> Oxaloacetate + Hydroquinone (R00361, EC 1.1.5.4). Catalysed by malate dehydrogenase (quinone): MQO (PMUG01_11046400).
  Succinate <=> Succinyl-CoA. ITP + Succinate + CoA <=> IDP + Orthophosphate + Succinyl-CoA (R00727, EC 6.2.1.4). Catalysed by succinyl-CoA synthetase alpha subunit: PMUG01_09018100; succinyl-CoA synthetase beta subunit: PMUG01_13028600.
  Pyruvate <=> Phosphoenolpyruvate. ATP + Pyruvate <=> ADP + Phosphoenolpyruvate (R00200, EC 2.7.1.40). Catalysed by pyruvate kinase: PyKII (PMUG01_10047900), PMUG01_11036800.
  Pyruvate <=> Acetyl-CoA. Pyruvate + CoA + NAD+ <=> Acetyl-CoA + CO2 + NADH + H+ (R00209, EC 1.2.1.104). Catalysed by pyruvate dehydrogenase E1 component subunit alpha: PMUG01_09033700; pyruvate dehydrogenase E1 component subunit beta: PMUG01_12070600; dihydrolipoyl dehydrogenase: aLipDH (PMUG01_05030800), LPD1 (PMUG01_14066500); pyruvate dehydrogenase E2 component (dihydrolipoyllysine-residue acetyltransferase): PMUG01_06012200.
  L-Glutamate <=> L-Glutamine. 2 L-Glutamate + NAD+ <=> L-Glutamine + 2-Oxoglutarate + NADH + H+ (R00093, EC 1.4.1.14). Catalysed by glutamate synthase (NADH): PMUG01_13025000.
  L-Glutamate <=> 2-Oxoglutarate. L-Glutamate + NAD+ + H2O <=> 2-Oxoglutarate + Ammonia + NADH + H+ (R00243, EC 1.4.1.2). Catalysed by glutamate dehydrogenase: GDH3 (PMUG01_01029900).
  2-Oxoglutarate <=> Succinyl-CoA. 2-Oxoglutarate + CoA + NAD+ <=> Succinyl-CoA + CO2 + NADH + H+ (R08549, EC 1.2.1.105). Catalysed by 2-oxoglutarate dehydrogenase E1 component: PMUG01_05025400; dihydrolipoyl dehydrogenase: aLipDH, LPD1; 2-oxoglutarate dehydrogenase E2 component (dihydrolipoamide succinyltransferase): PMUG01_14037500.
  L-Glutamate <=> L-Glutamyl-tRNA(Glu). tRNA(Glu) + L-Glutamate + ATP <=> L-Glutamyl-tRNA(Glu) + Diphosphate + AMP (R05578, EC 6.1.1.17). Catalysed by glutamyl-tRNA synthetase: PMUG01_11028800, PMUG01_12015700.
  Porphobilinogen <=> Hydroxymethylbilane. 4 Porphobilinogen + H2O <=> Hydroxymethylbilane + 4 Ammonia (R00084, EC 2.5.1.61). Catalysed by hydroxymethylbilane synthase: PBGD (PMUG01_13019500).
  D-Ribose 5-phosphate <=> 5-Phospho-alpha-D-ribose 1-diphosphate. ATP + D-Ribose 5-phosphate <=> AMP + 5-Phospho-alpha-D-ribose 1-diphosphate (R01049, EC 2.7.6.1). Catalysed by ribose-phosphate pyrophosphokinase: PMUG01_12036700, PMUG01_12039600.
  L-Serine <=> 5,10-Methylenetetrahydromethanopterin. L-Serine + 5,6,7,8-Tetrahydromethanopterin <=> 5,10-Methylenetetrahydromethanopterin + Glycine + H2O (R09099, EC 2.1.2.1). Catalysed by glycine hydroxymethyltransferase: PMUG01_14069800.
  2-Phospho-D-glycerate <=> 3-Phospho-D-glycerate (R01518, EC 5.4.2.11). Catalysed by 2,3-bisphosphoglycerate-dependent phosphoglycerate mutase: PMUG01_09029300.
  alpha-D-Glucose 6-phosphate <=> beta-D-Fructose 6-phosphate (R02740, EC 5.3.1.9). Catalysed by glucose-6-phosphate isomerase: GPI.
  Allantoate <=> (S)-Ureidoglycolate + Urea. Allantoate + H2O <=> (S)-Ureidoglycolate + Urea (R02422, EC 3.5.3.4). Catalysed by allantoicase: PMUG01_12076500.
  Ammonia <=> L-Glutamine. ATP + L-Glutamate + Ammonia <=> ADP + Orthophosphate + L-Glutamine (R00253, EC 6.3.1.2). Catalysed by glutamine synthetase: PMUG01_07034100.
  Thiosulfate <=> Sulfite. Thiosulfate + Cyanide ion <=> Sulfite + Thiocyanate (R01931, EC 2.8.1.1). Catalysed by thiosulfate/3-mercaptopyruvate sulfurtransferase: PMUG01_13016400.
  D-Glucose 1-phosphate <=> UDP-glucose. UTP + D-Glucose 1-phosphate <=> Diphosphate + UDP-glucose (R00289, EC 2.7.7.64). Catalysed by UDP-sugar pyrophosphorylase: PMUG01_10027200.
  D-Fructose 1-phosphate <=> Glycerone phosphate. D-Fructose 1-phosphate <=> Glycerone phosphate + D-Glyceraldehyde (R02568, EC 4.1.2.13). Catalysed by fructose-bisphosphate aldolase, class I: PMUG01_12072200.
  beta-D-Glucose <=> beta-D-Glucose 6-phosphate. ATP + beta-D-Glucose <=> ADP + beta-D-Glucose 6-phosphate (R01600, EC 2.7.1.1). Catalysed by hexokinase: PMUG01_11039600.
  alpha-D-Glucose <=> alpha-D-Glucose 6-phosphate. ATP + alpha-D-Glucose <=> ADP + alpha-D-Glucose 6-phosphate (R01786, EC 2.7.1.1). Catalysed by hexokinase: PMUG01_11039600.
  D-Glucose 1-phosphate <=> alpha-D-Glucose 6-phosphate (R00959, EC 5.4.2.2). Catalysed by phosphoglucomutase: PMUG01_08028500.
  Benzoyl phosphate <=> Benzoate. Benzoyl phosphate + H2O <=> Benzoate + Orthophosphate (R01421, EC 3.6.1.7). Catalysed by acylphosphatase: PMUG01_09021000.
  D-Glucuronate 1-phosphate <=> UDP-glucuronate. UTP + D-Glucuronate 1-phosphate <=> Diphosphate + UDP-glucuronate (R01381, EC 2.7.7.64). Catalysed by UDP-sugar pyrophosphorylase: PMUG01_10027200.

Name of this pathway: Microbial metabolism in diverse environments - Plasmodium malariae
KEGG pathway pmal01120
Class: Pathway map
